# Biosynthesis of secondary metabolites - Staphylococcus aureus subsp. aureus MW2 (CA-MRSA) (part 1 of 2)
KEGG pathway sam01110
Organism: Staphylococcus aureus subsp. aureus MW2 (CA-MRSA) (Prokaryotes > Bacteria > Bacilli > Staphylococcus)
Genes are placed on KEGG's reference pathway by orthology. The organism may not use every step.
Class: Pathway map

[Valine/isoleucine biosynthesis, pyruvate => valine / 2-oxobutanoate => isoleucine (module M00019, complete in this genome)]
1. Pyruvate <=> (S)-2-Acetolactate. (S)-2-Acetolactate + CO2 <=> 2 Pyruvate (R00226, EC 2.2.1.6). Catalysed by acetolactate synthase I/II/III large subunit: ilvB (MW1978), alsS (MW2132); acetolactate synthase I/III small subunit: ORFID:MW1979 (MW1979).
2. (S)-2-Acetolactate <=> 3-Hydroxy-3-methyl-2-oxobutanoic acid (R05071, EC 1.1.1.86). Catalysed by ketol-acid reductoisomerase: ilvC (MW1980).
3. 3-Hydroxy-3-methyl-2-oxobutanoic acid <=> (R)-2,3-Dihydroxy-3-methylbutanoate. (R)-2,3-Dihydroxy-3-methylbutanoate + NADP+ <=> 3-Hydroxy-3-methyl-2-oxobutanoic acid + NADPH + H+ (R04440, EC 1.1.1.86). Catalysed by ketol-acid reductoisomerase: ilvC.
- Alternative to steps 2-3: (S)-2-Acetolactate => (R)-2,3-Dihydroxy-3-methylbutanoate. (R)-2,3-Dihydroxy-3-methylbutanoate + NADP+ <=> (S)-2-Acetolactate + NADPH + H+ (R04439, EC 1.1.1.86). Catalysed by ketol-acid reductoisomerase: ilvC.
4. (R)-2,3-Dihydroxy-3-methylbutanoate <=> 3-Methyl-2-oxobutanoic acid. (R)-2,3-Dihydroxy-3-methylbutanoate <=> 3-Methyl-2-oxobutanoic acid + H2O (R04441, EC 4.2.1.9). Catalysed by dihydroxy-acid dehydratase: ilvD (MW1977).
5. 3-Methyl-2-oxobutanoic acid <=> L-Valine. L-Valine + 2-Oxoglutarate <=> 3-Methyl-2-oxobutanoic acid + L-Glutamate (R01214, EC 2.6.1.42). Catalysed by branched-chain amino acid aminotransferase: ilvE (MW0509).
6. New starting compound: 2-Oxobutanoate <=> (S)-2-Aceto-2-hydroxybutanoate. Pyruvate + 2-Oxobutanoate <=> (S)-2-Aceto-2-hydroxybutanoate + CO2 (R08648, EC 2.2.1.6). Catalysed by acetolactate synthase I/II/III large subunit: ilvB, alsS; acetolactate synthase I/III small subunit: ORFID:MW1979.
7. (S)-2-Aceto-2-hydroxybutanoate <=> (R)-3-Hydroxy-3-methyl-2-oxopentanoate (R05069, EC 1.1.1.86). Catalysed by ketol-acid reductoisomerase: ilvC.
8. (R)-3-Hydroxy-3-methyl-2-oxopentanoate <=> (R)-2,3-Dihydroxy-3-methylpentanoate. (R)-2,3-Dihydroxy-3-methylpentanoate + NADP+ <=> (R)-3-Hydroxy-3-methyl-2-oxopentanoate + NADPH + H+ (R05068, EC 1.1.1.86). Catalysed by ketol-acid reductoisomerase: ilvC.
9. (R)-2,3-Dihydroxy-3-methylpentanoate <=> (S)-3-Methyl-2-oxopentanoic acid. (R)-2,3-Dihydroxy-3-methylpentanoate <=> (S)-3-Methyl-2-oxopentanoic acid + H2O (R05070, EC 4.2.1.9). Catalysed by dihydroxy-acid dehydratase: ilvD.
10. (S)-3-Methyl-2-oxopentanoic acid <=> L-Isoleucine. L-Isoleucine + 2-Oxoglutarate <=> (S)-3-Methyl-2-oxopentanoic acid + L-Glutamate (R02199, EC 2.6.1.42). Catalysed by branched-chain amino acid aminotransferase: ilvE.

[Riboflavin biosynthesis, plants and bacteria, GTP => riboflavin/FMN/FAD (module M00125, complete in this genome)]
1. GTP <=> 2,5-Diamino-6-(5-phospho-D-ribosylamino)pyrimidin-4(3H)-one. GTP + 4 H2O <=> Formate + 2,5-Diamino-6-(5-phospho-D-ribosylamino)pyrimidin-4(3H)-one + 2 Orthophosphate (R00425, EC 3.5.4.25). Catalysed by 3,4-dihydroxy 2-butanone 4-phosphate synthase / GTP cyclohydrolase II: ribA (MW1709).
2. 2,5-Diamino-6-(5-phospho-D-ribosylamino)pyrimidin-4(3H)-one <=> 5-Amino-6-(5'-phosphoribosylamino)uracil. 2,5-Diamino-6-(5-phospho-D-ribosylamino)pyrimidin-4(3H)-one + H2O <=> 5-Amino-6-(5'-phosphoribosylamino)uracil + Ammonia (R03459, EC 3.5.4.26). Catalysed by diaminohydroxyphosphoribosylaminopyrimidine deaminase / 5-amino-6-(5-phosphoribosylamino)uracil reductase: ribD (MW1711).
3. 5-Amino-6-(5'-phosphoribosylamino)uracil <=> 5-Amino-6-(5'-phospho-D-ribitylamino)uracil. 5-Amino-6-(5'-phospho-D-ribitylamino)uracil + NADP+ <=> 5-Amino-6-(5'-phosphoribosylamino)uracil + NADPH + H+ (R03458, EC 1.1.1.193). Catalysed by diaminohydroxyphosphoribosylaminopyrimidine deaminase / 5-amino-6-(5-phosphoribosylamino)uracil reductase: ribD.
4. 5-Amino-6-(5'-phospho-D-ribitylamino)uracil <=> 5-Amino-6-(1-D-ribitylamino)uracil. 5-Amino-6-(5'-phospho-D-ribitylamino)uracil + H2O <=> 5-Amino-6-(1-D-ribitylamino)uracil + Orthophosphate (R07280, EC 3.1.3.104). Catalysed by 5-amino-6-(5-phospho-D-ribitylamino)uracil phosphatase: MW0853.
5. New starting compound: D-Ribulose 5-phosphate <=> L-3,4-Dihydroxybutan-2-one 4-phosphate. D-Ribulose 5-phosphate <=> L-3,4-Dihydroxybutan-2-one 4-phosphate + Formate (R07281, EC 4.1.99.12). Catalysed by 3,4-dihydroxy 2-butanone 4-phosphate synthase / GTP cyclohydrolase II: ribA.
6. 5-Amino-6-(1-D-ribitylamino)uracil + L-3,4-Dihydroxybutan-2-one 4-phosphate <=> 6,7-Dimethyl-8-(D-ribityl)lumazine. 5-Amino-6-(1-D-ribitylamino)uracil + L-3,4-Dihydroxybutan-2-one 4-phosphate <=> 6,7-Dimethyl-8-(D-ribityl)lumazine + 2 H2O + Orthophosphate (R04457, EC 2.5.1.78). Catalysed by 6,7-dimethyl-8-ribityllumazine synthase: ribH (MW1708).
7. 6,7-Dimethyl-8-(D-ribityl)lumazine <=> Riboflavin. 2 6,7-Dimethyl-8-(D-ribityl)lumazine <=> Riboflavin + 5-Amino-6-(1-D-ribitylamino)uracil (R00066, EC 2.5.1.9). Catalysed by riboflavin synthase: ribB (MW1710).
8. Riboflavin <=> FMN. ATP + Riboflavin <=> ADP + FMN (R00549, EC 2.7.1.26). Catalysed by riboflavin kinase / FMN adenylyltransferase: ribC (MW1155).
9. FMN <=> FAD. ATP + FMN <=> Diphosphate + FAD (R00161, EC 2.7.7.2). Catalysed by riboflavin kinase / FMN adenylyltransferase: ribC.

[Menaquinone biosynthesis, chorismate (+ polyprenyl-PP) => menaquinol (module M00116, complete in this genome)]
1. Chorismate <=> Isochorismate (R01717, EC 5.4.4.2). Catalysed by menaquinone-specific isochorismate synthase: ORFID:MW0926 (MW0926).
2. Isochorismate <=> 2-Succinyl-5-enolpyruvyl-6-hydroxy-3-cyclohexene-1-carboxylate. Isochorismate + 2-Oxoglutarate <=> 2-Succinyl-5-enolpyruvyl-6-hydroxy-3-cyclohexene-1-carboxylate + CO2 (R08165, EC 2.2.1.9). Catalysed by 2-succinyl-5-enolpyruvyl-6-hydroxy-3-cyclohexene-1-carboxylate synthase: menD (MW0927).
3. 2-Succinyl-5-enolpyruvyl-6-hydroxy-3-cyclohexene-1-carboxylate <=> (1R,6R)-6-Hydroxy-2-succinylcyclohexa-2,4-diene-1-carboxylate. 2-Succinyl-5-enolpyruvyl-6-hydroxy-3-cyclohexene-1-carboxylate <=> (1R,6R)-6-Hydroxy-2-succinylcyclohexa-2,4-diene-1-carboxylate + Pyruvate (R08166, EC 4.2.99.20). Catalysed by 2-succinyl-6-hydroxy-2,4-cyclohexadiene-1-carboxylate synthase: MW0928.
4. (1R,6R)-6-Hydroxy-2-succinylcyclohexa-2,4-diene-1-carboxylate <=> 2-Succinylbenzoate. 2-Succinylbenzoate + H2O <=> (1R,6R)-6-Hydroxy-2-succinylcyclohexa-2,4-diene-1-carboxylate (R04031, EC 4.2.1.113). Catalysed by o-succinylbenzoate synthase: menC (MW1734).
5. 2-Succinylbenzoate <=> 2-Succinylbenzoyl-CoA. ATP + 2-Succinylbenzoate + CoA <=> AMP + Diphosphate + 2-Succinylbenzoyl-CoA (R04030, EC 6.2.1.26). Catalysed by o-succinylbenzoate---CoA ligase: menE (MW1735).
6. 2-Succinylbenzoyl-CoA <=> 1,4-Dihydroxy-2-naphthoyl-CoA. 2-Succinylbenzoyl-CoA <=> 1,4-Dihydroxy-2-naphthoyl-CoA + H2O (R07263, EC 4.1.3.36). Catalysed by naphthoate synthase: menB (MW0929).
7. 1,4-Dihydroxy-2-naphthoyl-CoA <=> 1,4-Dihydroxy-2-naphthoate. 1,4-Dihydroxy-2-naphthoyl-CoA + H2O <=> 1,4-Dihydroxy-2-naphthoate + CoA (R07262, EC 3.1.2.28). Catalysed by 1,4-dihydroxy-2-naphthoyl-CoA hydrolase: MW0826.
8. 1,4-Dihydroxy-2-naphthoate + all-trans-Polyprenyl diphosphate <=> Demethylmenaquinol. all-trans-Polyprenyl diphosphate + 1,4-Dihydroxy-2-naphthoate <=> Demethylmenaquinol + Diphosphate + CO2 (R10757, EC 2.5.1.74). Catalysed by 1,4-dihydroxy-2-naphthoate polyprenyltransferase: ORFID:MW0925 (MW0925).
9. Demethylmenaquinol <=> Menaquinol. Demethylmenaquinol + S-Adenosyl-L-methionine <=> Menaquinol + S-Adenosyl-L-homocysteine (R09736, EC 2.1.1.163). Catalysed by demethylmenaquinone methyltransferase / 2-methoxy-6-polyprenyl-1,4-benzoquinol methylase: gerCB (MW1360).

[Shikimate pathway, phosphoenolpyruvate + erythrose-4P => chorismate (module M00022, complete in this genome)]
1. Phosphoenolpyruvate + D-Erythrose 4-phosphate <=> 2-Dehydro-3-deoxy-D-arabino-heptonate 7-phosphate. Phosphoenolpyruvate + D-Erythrose 4-phosphate + H2O <=> 2-Dehydro-3-deoxy-D-arabino-heptonate 7-phosphate + Orthophosphate (R01826, EC 2.5.1.54). Catalysed by 3-deoxy-7-phosphoheptulonate synthase / chorismate mutase: ORFID:MW1680 (MW1680).
2. 2-Dehydro-3-deoxy-D-arabino-heptonate 7-phosphate <=> 3-Dehydroquinate. 2-Dehydro-3-deoxy-D-arabino-heptonate 7-phosphate <=> 3-Dehydroquinate + Orthophosphate (R03083, EC 4.2.3.4). Catalysed by 3-dehydroquinate synthase: aroB (MW1355).
3. 3-Dehydroquinate <=> 3-Dehydroshikimate. 3-Dehydroquinate <=> 3-Dehydroshikimate + H2O (R03084, EC 4.2.1.10). Catalysed by 3-dehydroquinate dehydratase I: ORFID:MW0782 (MW0782).
4. 3-Dehydroshikimate <=> Shikimate. Shikimate + NADP+ <=> 3-Dehydroshikimate + NADPH + H+ (R02413, EC 1.1.1.25). Catalysed by shikimate dehydrogenase: aroE (MW1547).
5. Shikimate <=> Shikimate 3-phosphate. ATP + Shikimate <=> ADP + Shikimate 3-phosphate (R02412, EC 2.7.1.71). Catalysed by shikimate kinase: (SK) (MW1490).
6. Shikimate 3-phosphate <=> 5-O-(1-Carboxyvinyl)-3-phosphoshikimate. Phosphoenolpyruvate + Shikimate 3-phosphate <=> Orthophosphate + 5-O-(1-Carboxyvinyl)-3-phosphoshikimate (R03460, EC 2.5.1.19). Catalysed by 3-phosphoshikimate 1-carboxyvinyltransferase: aroA (MW1354).
7. 5-O-(1-Carboxyvinyl)-3-phosphoshikimate <=> Chorismate. 5-O-(1-Carboxyvinyl)-3-phosphoshikimate <=> Chorismate + Orthophosphate (R01714, EC 4.2.3.5). Catalysed by chorismate synthase: aroC (MW1356).

[Staphyloferrin B biosynthesis, L-serine => staphyloferrin B (module M00875, complete in this genome)]
1. L-Serine <=> O-Phospho-L-serine. ATP + L-Serine <=> ADP + O-Phospho-L-serine (R12344, EC 2.7.1.225). Catalysed by L-serine kinase (ATP) / ParB family transcriptional regulator, heme-responsive regulator: sbnI (MW0097).
2. O-Phospho-L-serine <=> N-[(2S)-2-Amino-2-carboxyethyl]-L-glutamate. O-Phospho-L-serine + L-Glutamate <=> N-[(2S)-2-Amino-2-carboxyethyl]-L-glutamate + Orthophosphate (R11705, EC 2.5.1.140). Catalysed by N-(2-amino-2-carboxyethyl)-L-glutamate synthase: sbnA (MW0089).
3. N-[(2S)-2-Amino-2-carboxyethyl]-L-glutamate <=> L-2,3-Diaminopropanoate. N-[(2S)-2-Amino-2-carboxyethyl]-L-glutamate + NAD+ + H2O <=> 2-Oxoglutarate + L-2,3-Diaminopropanoate + NADH + H+ (R11655, EC 1.5.1.51). Catalysed by N-[(2S)-2-amino-2-carboxyethyl]-L-glutamate dehydrogenase: sbnB (MW0090).
4. L-2,3-Diaminopropanoate + Citrate <=> 2-[(L-Alanin-3-ylcarbamoyl)methyl]-2-hydroxybutanedioate. ATP + L-2,3-Diaminopropanoate + Citrate <=> AMP + Diphosphate + 2-[(L-Alanin-3-ylcarbamoyl)methyl]-2-hydroxybutanedioate (R12308, EC 6.3.2.54). Catalysed by L-2,3-diaminopropanoate---citrate ligase: sbnE (MW0093).
5. 2-[(L-Alanin-3-ylcarbamoyl)methyl]-2-hydroxybutanedioate <=> 2-[(2-Aminoethylcarbamoyl)methyl]-2-hydroxybutanedioate. 2-[(L-Alanin-3-ylcarbamoyl)methyl]-2-hydroxybutanedioate <=> 2-[(2-Aminoethylcarbamoyl)methyl]-2-hydroxybutanedioate + CO2 (R12309, EC 4.1.1.117). Catalysed by 2-[(L-alanin-3-ylcarbamoyl)methyl]-2-hydroxybutanedioate decarboxylase: sbnH (MW0096).
6. 2-[(2-Aminoethylcarbamoyl)methyl]-2-hydroxybutanedioate <=> 2-[(L-Alanin-3-ylcarbamoyl)methyl]-3-(2-aminoethylcarbamoyl)-2-hydroxypropanoate. ATP + 2-[(2-Aminoethylcarbamoyl)methyl]-2-hydroxybutanedioate + L-2,3-Diaminopropanoate <=> AMP + Diphosphate + 2-[(L-Alanin-3-ylcarbamoyl)methyl]-3-(2-aminoethylcarbamoyl)-2-hydroxypropanoate (R12311, EC 6.3.2.55). Catalysed by 2-[(L-alanin-3-ylcarbamoyl)methyl]-3-(2-aminoethylcarbamoyl)-2-hydroxypropanoate/diaminobutyryl-citryl-ethanolamine synthase: sbnF (MW0094).
7. 2-[(L-Alanin-3-ylcarbamoyl)methyl]-3-(2-aminoethylcarbamoyl)-2-hydroxypropanoate <=> Staphyloferrin B. ATP + 2-[(L-Alanin-3-ylcarbamoyl)methyl]-3-(2-aminoethylcarbamoyl)-2-hydroxypropanoate + 2-Oxoglutarate <=> AMP + Diphosphate + Staphyloferrin B (R12312, EC 6.3.2.56). Catalysed by staphyloferrin B/achromobactin synthase: sbnC (MW0091).

[Tryptophan biosynthesis, chorismate => tryptophan (module M00023, complete in this genome)]
1. Chorismate <=> Anthranilate. Chorismate + Ammonia <=> Anthranilate + Pyruvate + H2O (R00985, EC 4.1.3.27). Catalysed by anthranilate synthase component I: ORFID:MW1254 (MW1254); anthranilate synthase component II: trpG (MW1255). Alternatively: Chorismate + L-Glutamine <=> Anthranilate + Pyruvate + L-Glutamate (R00986, EC 4.1.3.27). Catalysed by anthranilate synthase component I: ORFID:MW1254; anthranilate synthase component II: trpG.
2. Anthranilate <=> N-(5-Phospho-D-ribosyl)anthranilate. N-(5-Phospho-D-ribosyl)anthranilate + Diphosphate <=> Anthranilate + 5-Phospho-alpha-D-ribose 1-diphosphate (R01073, EC 2.4.2.18). Catalysed by anthranilate phosphoribosyltransferase: trpD (MW1256).
3. N-(5-Phospho-D-ribosyl)anthranilate <=> 1-(2-Carboxyphenylamino)-1-deoxy-D-ribulose 5-phosphate (R03509, EC 5.3.1.24). Catalysed by phosphoribosylanthranilate isomerase: trpF (MW1258).
4. 1-(2-Carboxyphenylamino)-1-deoxy-D-ribulose 5-phosphate <=> Indoleglycerol phosphate. 1-(2-Carboxyphenylamino)-1-deoxy-D-ribulose 5-phosphate <=> Indoleglycerol phosphate + CO2 + H2O (R03508, EC 4.1.1.48). Catalysed by indole-3-glycerol phosphate synthase: trpC (MW1257).
5. Indoleglycerol phosphate <=> L-Tryptophan. L-Serine + Indoleglycerol phosphate <=> L-Tryptophan + D-Glyceraldehyde 3-phosphate + H2O (R02722, EC 4.2.1.20). Catalysed by tryptophan synthase alpha chain: trpA (MW1260); tryptophan synthase beta chain: trpB (MW1259).

[Threonine biosynthesis, aspartate => homoserine => threonine (module M00018, complete in this genome)]
1. L-Aspartate <=> 4-Phospho-L-aspartate. ATP + L-Aspartate <=> ADP + 4-Phospho-L-aspartate (R00480, EC 2.7.2.4). Catalysed by aspartate kinase: ORFID:MW1214 (MW1214), lysC (MW1281).
2. 4-Phospho-L-aspartate <=> L-Aspartate 4-semialdehyde. L-Aspartate 4-semialdehyde + Orthophosphate + NADP+ <=> 4-Phospho-L-aspartate + NADPH + H+ (R02291, EC 1.2.1.11). Catalysed by aspartate-semialdehyde dehydrogenase: asd (MW1282).
3. L-Aspartate 4-semialdehyde <=> L-Homoserine. L-Homoserine + NAD+ <=> L-Aspartate 4-semialdehyde + NADH + H+ (R01773, EC 1.1.1.3). Catalysed by homoserine dehydrogenase: dhoM (MW1215). Alternatively: L-Homoserine + NADP+ <=> L-Aspartate 4-semialdehyde + NADPH + H+ (R01775, EC 1.1.1.3). Catalysed by homoserine dehydrogenase: dhoM.
4. L-Homoserine <=> O-Phospho-L-homoserine. ATP + L-Homoserine <=> ADP + O-Phospho-L-homoserine (R01771, EC 2.7.1.39). Catalysed by homoserine kinase: thrB (MW1217).
5. O-Phospho-L-homoserine <=> L-Threonine. O-Phospho-L-homoserine + H2O <=> L-Threonine + Orthophosphate (R01466, EC 4.2.3.1). Catalysed by threonine synthase: thrC (MW1216).

[Pantothenate biosynthesis, valine/L-aspartate => pantothenate (module M00119, complete in this genome)]
1. L-Valine <=> 3-Methyl-2-oxobutanoic acid. Reaction R01214 (ilvE), as in step 5 of module M00019.
2. 3-Methyl-2-oxobutanoic acid <=> 2-Dehydropantoate. 5,10-Methylenetetrahydrofolate + 3-Methyl-2-oxobutanoic acid + H2O <=> Tetrahydrofolate + 2-Dehydropantoate (R01226, EC 2.1.2.11). Catalysed by 3-methyl-2-oxobutanoate hydroxymethyltransferase: panB (MW2518).
3. 2-Dehydropantoate <=> (R)-Pantoate. (R)-Pantoate + NADP+ <=> 2-Dehydropantoate + NADPH + H+ (R02472, EC 1.1.1.169). Catalysed by 2-dehydropantoate 2-reductase: ORFID:MW2367 (MW2367), ORFID:MW2519 (MW2519).
4. New starting compound: L-Aspartate <=> beta-Alanine. L-Aspartate <=> beta-Alanine + CO2 (R00489, EC 4.1.1.11). Catalysed by aspartate 1-decarboxylase: panD (MW2516).
5. (R)-Pantoate + beta-Alanine <=> Pantothenate. ATP + (R)-Pantoate + beta-Alanine <=> AMP + Diphosphate + Pantothenate (R02473, EC 6.3.2.1). Catalysed by pantoate--beta-alanine ligase: panC (MW2517).

[Staphyloxanthin biosynthesis, bacteria, farnesyl-PP => staphyloxanthin (module M01038, complete in this genome)]
1. trans,trans-Farnesyl diphosphate <=> Presqualene diphosphate. 2 trans,trans-Farnesyl diphosphate <=> Diphosphate + Presqualene diphosphate (R00702, EC 2.5.1.96). Catalysed by 4,4'-diapophytoene synthase: crtM (MW2483).
2. Presqualene diphosphate <=> 4,4'-Diapophytoene. Presqualene diphosphate <=> 4,4'-Diapophytoene + Diphosphate (R09793, EC 2.5.1.96). Catalysed by 4,4'-diapophytoene synthase: crtM.
3. 4,4'-Diapophytoene <=> 4,4'-Diaponeurosporene. 4,4'-Diapophytoene + 3 FAD <=> 4,4'-Diaponeurosporene + 3 FADH2 (R07653, EC 1.3.8.2). Catalysed by 4,4'-diapophytoene desaturase: crtN (MW2482).
4. 4,4'-Diaponeurosporene => 4,4'-Diaponeurosporen-4-al. 4,4'-Diaponeurosporene + 2 Reduced acceptor + 2 Oxygen <=> 4,4'-Diaponeurosporen-4-al + 2 Acceptor + 3 H2O (R09727, EC 1.14.99.44). Catalysed by diapolycopene oxygenase: ORFID:MW2485 (MW2485).
5. 4,4'-Diaponeurosporen-4-al => 4,4'-Diaponeurosporenic acid. 4,4'-Diaponeurosporen-4-al + Reduced acceptor + Oxygen <=> 4,4'-Diaponeurosporenic acid + Acceptor + H2O (R09728, EC 1.2.99.-). Catalysed by 4,4'-diapolycopenoate synthase / 4,4'-diaponeurosporenal dehydrogenase: aldH (MW1861); diapolycopene oxygenase: ORFID:MW2485.
6. 4,4'-Diaponeurosporenic acid <=> Glucosyl-4,4'-diaponeurosporenoate (R07655, EC 2.4.1.-). Catalysed by 4,4'-diaponeurosporenoate glycosyltransferase: MW2484.
7. Glucosyl-4,4'-diaponeurosporenoate <=> Staphyloxanthin (R07656, EC 2.3.1.-). Catalysed by glycosyl-4,4'-diaponeurosporenoate acyltransferase: MW2486.

[Leucine biosynthesis, 2-oxoisovalerate => 2-oxoisocaproate (module M00432, complete in this genome)]
1. 3-Methyl-2-oxobutanoic acid + Acetyl-CoA <=> alpha-Isopropylmalate. alpha-Isopropylmalate + CoA <=> Acetyl-CoA + 3-Methyl-2-oxobutanoic acid + H2O (R01213, EC 2.3.3.13). Catalysed by 2-isopropylmalate synthase: ORFID:MW0859 (MW0859), leuA (MW1981).
2. alpha-Isopropylmalate <=> (2R,3S)-3-Isopropylmalate. alpha-Isopropylmalate <=> 2-Isopropylmaleate + H2O (R03968, EC 4.2.1.33). Catalysed by 3-isopropylmalate/(R)-2-methylmalate dehydratase large subunit: leuC (MW1983); 3-isopropylmalate/(R)-2-methylmalate dehydratase small subunit: leuD (MW1984). Then: (2R,3S)-3-Isopropylmalate <=> 2-Isopropylmaleate + H2O (R04001, EC 4.2.1.33). Catalysed by 3-isopropylmalate/(R)-2-methylmalate dehydratase large subunit: leuC; 3-isopropylmalate/(R)-2-methylmalate dehydratase small subunit: leuD.
3. (2R,3S)-3-Isopropylmalate => 4-Methyl-2-oxopentanoate. (2R,3S)-3-Isopropylmalate + NAD+ <=> (2S)-2-Isopropyl-3-oxosuccinate + NADH + H+ (R04426, EC 1.1.1.85). Catalysed by 3-isopropylmalate dehydrogenase: leuB (MW1982). Then: 4-Methyl-2-oxopentanoate + CO2 <=> (2S)-2-Isopropyl-3-oxosuccinate (R01652). Non-enzymatic.

[C10-C20 isoprenoid biosynthesis, bacteria (module M00364, complete in this genome)]
1. Dimethylallyl diphosphate + Isopentenyl diphosphate <=> Geranyl diphosphate. Dimethylallyl diphosphate + Isopentenyl diphosphate <=> Diphosphate + Geranyl diphosphate (R01658, EC 2.5.1.1). Catalysed by geranylgeranyl diphosphate synthase, type II: ispA (MW1474).
2. Geranyl diphosphate + Isopentenyl diphosphate <=> trans,trans-Farnesyl diphosphate. Geranyl diphosphate + Isopentenyl diphosphate <=> Diphosphate + trans,trans-Farnesyl diphosphate (R02003, EC 2.5.1.10). Catalysed by geranylgeranyl diphosphate synthase, type II: ispA.
3. trans,trans-Farnesyl diphosphate + Isopentenyl diphosphate <=> Geranylgeranyl diphosphate. trans,trans-Farnesyl diphosphate + Isopentenyl diphosphate <=> Diphosphate + Geranylgeranyl diphosphate (R02061, EC 2.5.1.29). Catalysed by geranylgeranyl diphosphate synthase, type II: ispA.

[Staphyloferrin A biosynthesis, L-ornithine => staphyloferrin A (module M00876, complete in this genome)]
1. L-Ornithine <=> D-Ornithine (R00672, EC 5.1.1.12). Catalysed by ornithine racemase: MW2104.
2. D-Ornithine + Citrate <=> N5-Citryl-D-ornithine. D-Ornithine + Citrate + ATP <=> N5-Citryl-D-ornithine + AMP + Diphosphate (R12353, EC 6.3.2.58). Catalysed by D-ornithine---citrate ligase: MW2107.
3. N5-Citryl-D-ornithine + Citrate <=> Staphyloferrin A. N5-Citryl-D-ornithine + Citrate + ATP <=> Staphyloferrin A + AMP + Diphosphate (R12354, EC 6.3.2.57). Catalysed by staphyloferrin A synthase: MW2105.

[Cysteine biosynthesis, serine => cysteine (module M00021, complete in this genome)]
1. L-Serine <=> O-Acetyl-L-serine. L-Serine + Acetyl-CoA <=> O-Acetyl-L-serine + CoA (R00586, EC 2.3.1.30). Catalysed by serine O-acetyltransferase: cysE (MW0484).
2. O-Acetyl-L-serine + Hydrogen sulfide <=> L-Cysteine. O-Acetyl-L-serine + Hydrogen sulfide <=> L-Cysteine + Acetate (R00897, EC 2.5.1.47). Catalysed by cysteine synthase: cysK (MW0468).

[Histidine biosynthesis, PRPP => histidine (module M00026, partly present)]
1. 5-Phospho-alpha-D-ribose 1-diphosphate <=> 1-(5-Phospho-D-ribosyl)-ATP. 1-(5-Phospho-D-ribosyl)-ATP + Diphosphate <=> ATP + 5-Phospho-alpha-D-ribose 1-diphosphate (R01071, EC 2.4.2.17). Catalysed by ATP phosphoribosyltransferase: hisG (MW2598).
2. 1-(5-Phospho-D-ribosyl)-ATP <=> Phosphoribosyl-AMP. 1-(5-Phospho-D-ribosyl)-ATP + H2O <=> Phosphoribosyl-AMP + Diphosphate (R04035, EC 3.6.1.31). Catalysed by phosphoribosyl-AMP cyclohydrolase / phosphoribosyl-ATP pyrophosphohydrolase: hisI (MW2591).
3. Phosphoribosyl-AMP <=> 5-(5-Phospho-D-ribosylaminoformimino)-1-(5-phosphoribosyl)-imidazole-4-carboxamide. Phosphoribosyl-AMP + H2O <=> 5-(5-Phospho-D-ribosylaminoformimino)-1-(5-phosphoribosyl)-imidazole-4-carboxamide (R04037, EC 3.5.4.19). Catalysed by phosphoribosyl-AMP cyclohydrolase / phosphoribosyl-ATP pyrophosphohydrolase: hisI.
4. 5-(5-Phospho-D-ribosylaminoformimino)-1-(5-phosphoribosyl)-imidazole-4-carboxamide <=> N-(5'-Phospho-D-1'-ribulosylformimino)-5-amino-1-(5''-phospho-D-ribosyl)-4-imidazolecarboxamide (R04640, EC 5.3.1.16). Catalysed by phosphoribosylformimino-5-aminoimidazole carboxamide ribotide isomerase: ORFID:MW2593 (MW2593).
5. N-(5'-Phospho-D-1'-ribulosylformimino)-5-amino-1-(5''-phospho-D-ribosyl)-4-imidazolecarboxamide <=> D-erythro-1-(Imidazol-4-yl)glycerol 3-phosphate. N-(5'-Phospho-D-1'-ribulosylformimino)-5-amino-1-(5''-phospho-D-ribosyl)-4-imidazolecarboxamide + L-Glutamine <=> D-erythro-1-(Imidazol-4-yl)glycerol 3-phosphate + 1-(5'-Phosphoribosyl)-5-amino-4-imidazolecarboxamide + L-Glutamate (R04558, EC 4.3.2.10). Catalysed by imidazole glycerol-phosphate synthase subunit HisF: hisF (MW2592); imidazole glycerol-phosphate synthase subunit HisH: hisH (MW2594).
6. D-erythro-1-(Imidazol-4-yl)glycerol 3-phosphate <=> 3-(Imidazol-4-yl)-2-oxopropyl phosphate. D-erythro-1-(Imidazol-4-yl)glycerol 3-phosphate <=> 3-(Imidazol-4-yl)-2-oxopropyl phosphate + H2O (R03457, EC 4.2.1.19). Catalysed by imidazoleglycerol-phosphate dehydratase: hisB (MW2595).
7. 3-(Imidazol-4-yl)-2-oxopropyl phosphate <=> L-Histidinol phosphate. L-Histidinol phosphate + 2-Oxoglutarate <=> 3-(Imidazol-4-yl)-2-oxopropyl phosphate + L-Glutamate (R03243, EC 2.6.1.9). Catalysed by histidinol-phosphate aminotransferase: ORFID:MW0686 (MW0686), ORFID:MW2596 (MW2596).
8. L-Histidinol phosphate <=> L-Histidinol. Reaction R03013. No gene is listed for this step.
9. L-Histidinol <=> L-Histidinal. L-Histidinol + NAD+ <=> L-Histidinal + NADH + H+ (R03012, EC 1.1.1.23). Catalysed by histidinol dehydrogenase: ORFID:MW2597 (MW2597).
10. L-Histidinal <=> L-Histidine. L-Histidinal + H2O + NAD+ <=> L-Histidine + NADH + H+ (R01163, EC 1.1.1.23). Catalysed by histidinol dehydrogenase: ORFID:MW2597.

[Heme biosynthesis, plants and bacteria, glutamate => heme (module M00121, partly present)]
1. L-Glutamate <=> L-Glutamyl-tRNA(Glu). Reaction R05578. No gene is listed for this step.
2. L-Glutamyl-tRNA(Glu) <=> (S)-4-Amino-5-oxopentanoate. L-Glutamyl-tRNA(Glu) + NADPH + H+ <=> (S)-4-Amino-5-oxopentanoate + tRNA(Glu) + NADP+ (R04109, EC 1.2.1.70). Catalysed by glutamyl-tRNA reductase: hemA (MW1616).
3. (S)-4-Amino-5-oxopentanoate <=> 5-Aminolevulinate. 5-Aminolevulinate <=> (S)-4-Amino-5-oxopentanoate (R02272, EC 5.4.3.8). Catalysed by glutamate-1-semialdehyde 2,1-aminomutase: hemL (MW1611), gsaB (MW1804).
4. 5-Aminolevulinate <=> Porphobilinogen. 2 5-Aminolevulinate <=> Porphobilinogen + 2 H2O (R00036, EC 4.2.1.24). Catalysed by porphobilinogen synthase: hemB (MW1612).
5. Porphobilinogen <=> Hydroxymethylbilane. 4 Porphobilinogen + H2O <=> Hydroxymethylbilane + 4 Ammonia (R00084, EC 2.5.1.61). Catalysed by hydroxymethylbilane synthase: hemC (MW1614).
6. Hydroxymethylbilane <=> Uroporphyrinogen III. Hydroxymethylbilane <=> Uroporphyrinogen III + H2O (R03165, EC 4.2.1.75). Catalysed by uroporphyrinogen-III synthase: hemD (MW1613).
7. Uroporphyrinogen III <=> Coproporphyrinogen III. Uroporphyrinogen III <=> Coproporphyrinogen III + 4 CO2 (R03197, EC 4.1.1.37). Catalysed by uroporphyrinogen decarboxylase: hemE (MW1774).
8. Coproporphyrinogen III <=> Protoporphyrinogen IX. Reaction R03220 or R06895. No gene is listed for this step.
9. Protoporphyrinogen IX <=> Protoporphyrin. Protoporphyrinogen IX + 3 Oxygen <=> Protoporphyrin + 3 Hydrogen peroxide (R03222, EC 1.3.3.4). Catalysed by protoporphyrinogen/coproporphyrinogen III oxidase: hemY (MW1772).
10. Protoporphyrin <=> Heme. Protoporphyrin + Fe2+ <=> Heme + 2 H+ (R00310, EC 4.98.1.1). Catalysed by protoporphyrin/coproporphyrin ferrochelatase: hemH (MW1773).

[Siroheme biosynthesis, glutamyl-tRNA => siroheme (module M00846, partly present)]
1. L-Glutamyl-tRNA(Glu) <=> (S)-4-Amino-5-oxopentanoate. Reaction R04109 (hemA), as in step 2 of module M00121.
2. (S)-4-Amino-5-oxopentanoate <=> 5-Aminolevulinate. Reaction R02272 (hemL, gsaB), as in step 3 of module M00121.
3. 5-Aminolevulinate <=> Porphobilinogen. Reaction R00036 (hemB), as in step 4 of module M00121.
4. Porphobilinogen <=> Hydroxymethylbilane. Reaction R00084 (hemC), as in step 5 of module M00121.
5. Hydroxymethylbilane <=> Uroporphyrinogen III. Reaction R03165 (hemD), as in step 6 of module M00121.
6. Uroporphyrinogen III <=> Precorrin 2. 2 S-Adenosyl-L-methionine + Uroporphyrinogen III <=> 2 S-Adenosyl-L-homocysteine + Precorrin 2 (R03194, EC 2.1.1.107). Catalysed by uroporphyrin-III C-methyltransferase: nasF (MW2320).
7. Precorrin 2 <=> Sirohydrochlorin. Precorrin 2 + NAD+ <=> Sirohydrochlorin + NADH + H+ (R03947, EC 1.3.1.76). Catalysed by precorrin-2 dehydrogenase: ORFID:MW2539 (MW2539).
8. Sirohydrochlorin <=> Siroheme. Reaction R02864. No gene is listed for this step.

[Lysine biosynthesis, DAP aminotransferase pathway, aspartate => lysine (module M00527, partly present)]
1. L-Aspartate <=> 4-Phospho-L-aspartate. Reaction R00480 (ORFID:MW1214, lysC), as in step 1 of module M00018.
2. 4-Phospho-L-aspartate <=> L-Aspartate 4-semialdehyde. Reaction R02291 (asd), as in step 2 of module M00018.
3. L-Aspartate 4-semialdehyde <=> (2S,4S)-4-Hydroxy-2,3,4,5-tetrahydrodipicolinate. L-Aspartate 4-semialdehyde + Pyruvate <=> (2S,4S)-4-Hydroxy-2,3,4,5-tetrahydrodipicolinate + H2O (R10147, EC 4.3.3.7). Catalysed by 4-hydroxy-tetrahydrodipicolinate synthase: dapA (MW1283).
4. (2S,4S)-4-Hydroxy-2,3,4,5-tetrahydrodipicolinate <=> 2,3,4,5-Tetrahydrodipicolinate. 2,3,4,5-Tetrahydrodipicolinate + NAD+ + H2O <=> (2S,4S)-4-Hydroxy-2,3,4,5-tetrahydrodipicolinate + NADH + H+ (R04198, EC 1.17.1.8). Catalysed by 4-hydroxy-tetrahydrodipicolinate reductase: dapB (MW1284). Alternatively: 2,3,4,5-Tetrahydrodipicolinate + NADP+ + H2O <=> (2S,4S)-4-Hydroxy-2,3,4,5-tetrahydrodipicolinate + NADPH + H+ (R04199, EC 1.17.1.8). Catalysed by 4-hydroxy-tetrahydrodipicolinate reductase: dapB.
5. 2,3,4,5-Tetrahydrodipicolinate <=> LL-2,6-Diaminoheptanedioate. Reaction R07613. No gene is listed for this step.
6. LL-2,6-Diaminoheptanedioate <=> meso-2,6-Diaminoheptanedioate. Reaction R02735. No gene is listed for this step.
7. meso-2,6-Diaminoheptanedioate <=> L-Lysine. meso-2,6-Diaminoheptanedioate <=> L-Lysine + CO2 (R00451, EC 4.1.1.20). Catalysed by diaminopimelate decarboxylase: lysA (MW1288).

[C5 isoprenoid biosynthesis, mevalonate pathway (module M00095, partly present)]
1. Acetyl-CoA <=> Acetoacetyl-CoA. 2 Acetyl-CoA <=> CoA + Acetoacetyl-CoA (R00238, EC 2.3.1.16, 2.3.1.9). Catalysed by acetyl-CoA C-acetyltransferase: ORFID:MW0330 (MW0330), vraB (MW0531); acetyl-CoA acyltransferase: ORFID:MW0207 (MW0207).
2. Acetoacetyl-CoA + Acetyl-CoA <=> (S)-3-Hydroxy-3-methylglutaryl-CoA. (S)-3-Hydroxy-3-methylglutaryl-CoA + CoA <=> Acetyl-CoA + H2O + Acetoacetyl-CoA (R01978, EC 2.3.3.10). Catalysed by hydroxymethylglutaryl-CoA synthase: mvaS (MW2467).
3. (S)-3-Hydroxy-3-methylglutaryl-CoA <=> (R)-Mevalonate. Reaction R02082. No gene is listed for this step.
4. (R)-Mevalonate <=> (R)-5-Phosphomevalonate. ATP + (R)-Mevalonate <=> ADP + (R)-5-Phosphomevalonate (R02245, EC 2.7.1.36). Catalysed by mevalonate kinase: mvaK1 (MW0545).
5. (R)-5-Phosphomevalonate <=> (R)-5-Diphosphomevalonate. ATP + (R)-5-Phosphomevalonate <=> ADP + (R)-5-Diphosphomevalonate (R03245, EC 2.7.4.2). Catalysed by phosphomevalonate kinase: mvaK2 (MW0547).
6. (R)-5-Diphosphomevalonate <=> Isopentenyl diphosphate. ATP + (R)-5-Diphosphomevalonate <=> ADP + Orthophosphate + Isopentenyl diphosphate + CO2 (R01121, EC 4.1.1.33). Catalysed by diphosphomevalonate decarboxylase: mvaD (MW0546).
7. Isopentenyl diphosphate <=> Dimethylallyl diphosphate (R01123, EC 5.3.3.2). Catalysed by isopentenyl-diphosphate Delta-isomerase: fni (MW2267).

[Ornithine-ammonia cycle (module M00978, partly present)]
1. Ammonia <=> L-Glutamine. ATP + L-Glutamate + Ammonia <=> ADP + Orthophosphate + L-Glutamine (R00253, EC 6.3.1.2). Catalysed by glutamine synthetase: glnA (MW1192).
2. L-Glutamine <=> Carbamoyl phosphate. 2 ATP + L-Glutamine + HCO3- + H2O <=> 2 ADP + Orthophosphate + L-Glutamate + Carbamoyl phosphate (R00575, EC 6.3.5.5). Catalysed by carbamoyl-phosphate synthase large subunit: pyrAB (MW1086); carbamoyl-phosphate synthase small subunit: pyrAA (MW1085).
3. Carbamoyl phosphate <=> L-Citrulline. Carbamoyl phosphate + L-Ornithine <=> Orthophosphate + L-Citrulline (R01398, EC 2.1.3.3). Catalysed by ornithine carbamoyltransferase: argF (MW1050), arcB (MW2555).
4. L-Citrulline <=> N-(L-Arginino)succinate. ATP + L-Citrulline + L-Aspartate <=> AMP + Diphosphate + N-(L-Arginino)succinate (R01954, EC 6.3.4.5). Catalysed by argininosuccinate synthase: argG (MW0843).
5. N-(L-Arginino)succinate <=> L-Arginine. N-(L-Arginino)succinate <=> Fumarate + L-Arginine (R01086, EC 4.3.2.1). Catalysed by argininosuccinate lyase: argH (MW0842).
6. L-Arginine <=> CO2 + Ammonia. Reaction R13308. No gene is listed for this step.

[Phenylalanine biosynthesis, chorismate => phenylpyruvate => phenylalanine (module M00024, partly present)]
1. Chorismate <=> Prephenate (R01715, EC 5.4.99.5). Catalysed by chorismate mutase: ORFID:MW1593 (MW1593); 3-deoxy-7-phosphoheptulonate synthase / chorismate mutase: ORFID:MW1680.
2. Prephenate <=> Phenylpyruvate. Prephenate <=> Phenylpyruvate + H2O + CO2 (R01373, EC 4.2.1.51). Catalysed by prephenate dehydratase: ORFID:MW1856 (MW1856).
3. Phenylpyruvate <=> L-Phenylalanine. L-Phenylalanine + 2-Oxoglutarate <=> Phenylpyruvate + L-Glutamate (R00694, EC 2.6.1.9). Catalysed by histidinol-phosphate aminotransferase: ORFID:MW0686, ORFID:MW2596.

[Further reactions]
- 3-Oxo-OPC8-CoA <=> OPC6-CoA. OPC6-CoA + Acetyl-CoA <=> CoA + 3-Oxo-OPC8-CoA (R07891, EC 2.3.1.16). Catalysed by acetyl-CoA acyltransferase: ORFID:MW0207.
- 3-Oxo-OPC6-CoA <=> OPC4-CoA. OPC4-CoA + Acetyl-CoA <=> CoA + 3-Oxo-OPC6-CoA (R07895, EC 2.3.1.16). Catalysed by acetyl-CoA acyltransferase: ORFID:MW0207.
- 3-Oxo-OPC4-CoA <=> (+)-7-Isojasmonic acid CoA. (+)-7-Isojasmonic acid CoA + Acetyl-CoA <=> CoA + 3-Oxo-OPC4-CoA (R07899, EC 2.3.1.16). Catalysed by acetyl-CoA acyltransferase: ORFID:MW0207.
- (S)-3-Hydroxy-3-methylglutaryl-CoA <=> (R)-Mevalonate. (R)-Mevalonate + CoA + 2 NAD+ <=> (S)-3-Hydroxy-3-methylglutaryl-CoA + 2 NADH + 2 H+ (R02081, EC 1.1.1.88). Catalysed by hydroxymethylglutaryl-CoA reductase: mvaA (MW2466).
- 2-Phosphoglycolate <=> Glycolate. 2-Phosphoglycolate + H2O <=> Glycolate + Orthophosphate (R01334, EC 3.1.3.18). Catalysed by phosphoglycolate phosphatase: MW0510, ORFID:MW0527 (MW0527).
- Hydrogen peroxide <=> Oxygen. 2 Hydrogen peroxide <=> Oxygen + 2 H2O (R00009, EC 1.11.1.6). Catalysed by catalase: katA (MW1221).
- Glycine <=> L-Serine. 5,10-Methylenetetrahydrofolate + Glycine + H2O <=> Tetrahydrofolate + L-Serine (R00945, EC 2.1.2.1). Catalysed by glycine hydroxymethyltransferase: glyA (MW2037).
- Hydroxypyruvate <=> D-Glycerate. D-Glycerate + NAD+ <=> Hydroxypyruvate + NADH + H+ (R01388, EC 1.1.1.26). Catalysed by glyoxylate reductase: ORFID:MW0812 (MW0812).
- Glycine <=> Ammonia. Glycine + Tetrahydrofolate + NAD+ <=> 5,10-Methylenetetrahydrofolate + Ammonia + CO2 + NADH + H+ (R01221, EC 1.4.1.27). Catalysed by glycine cleavage system P protein (glycine dehydrogenase) subunit 1: MW1488; glycine cleavage system P protein (glycine dehydrogenase) subunit 2: ORFID:MW1487 (MW1487); dihydrolipoyl dehydrogenase: pdhD (MW0979), MW1471; glycine cleavage system T protein (aminomethyltransferase): MW1489; glycine cleavage system H protein: ORFID:MW0786 (MW0786).
- 2-Methoxy-6-all-trans-polyprenyl-1,4-benzoquinol <=> 5-Methoxy-2-methyl-3-(all-trans-polyprenyl)benzene-1,4-diol. S-Adenosyl-L-methionine + 2-Methoxy-6-all-trans-polyprenyl-1,4-benzoquinol <=> S-Adenosyl-L-homocysteine + 5-Methoxy-2-methyl-3-(all-trans-polyprenyl)benzene-1,4-diol (R09737, EC 2.1.1.201). Catalysed by demethylmenaquinone methyltransferase / 2-methoxy-6-polyprenyl-1,4-benzoquinol methylase: gerCB.
- D-Fructose 6-phosphate <=> D-Mannose 6-phosphate. D-Mannose 6-phosphate <=> D-Fructose 6-phosphate (R00772, EC 5.3.1.8). Catalysed by mannose-6-phosphate isomerase: ORFID:MW2067 (MW2067), pmi (MW2563).
- 4-(Cytidine 5'-diphospho)-2-C-methyl-D-erythritol <=> 2-Phospho-4-(cytidine 5'-diphospho)-2-C-methyl-D-erythritol. 4-(Cytidine 5'-diphospho)-2-C-methyl-D-erythritol + ATP <=> 2-Phospho-4-(cytidine 5'-diphospho)-2-C-methyl-D-erythritol + ADP (R05634, EC 2.7.1.148). Catalysed by 4-diphosphocytidyl-2-C-methyl-D-erythritol kinase: ORFID:MW0450 (MW0450).
- Anthraniloyl-CoA <=> 2-Methylquinolin-4-ol. Anthraniloyl-CoA + 2 Malonyl-CoA <=> 2-Methylquinolin-4-ol + 3 CO2 + 3 CoA (R12049, EC 2.3.1.-). Catalysed by acyl carrier protein: hmrB (MW1115).
- Indoleglycerol phosphate <=> Indole. Indoleglycerol phosphate <=> Indole + D-Glyceraldehyde 3-phosphate (R02340, EC 4.2.1.20). Catalysed by tryptophan synthase alpha chain: trpA; tryptophan synthase beta chain: trpB.
- L-Methionine <=> S-Adenosyl-L-methionine. Orthophosphate + Diphosphate + S-Adenosyl-L-methionine <=> ATP + L-Methionine + H2O (R00177, EC 2.5.1.6). Catalysed by S-adenosylmethionine synthetase: metK (MW1728).
- Acetyl-CoA + Oxaloacetate <=> Citrate. Citrate + CoA <=> Acetyl-CoA + H2O + Oxaloacetate (R00351, EC 2.3.3.5). Catalysed by 2-methylcitrate synthase: citZ (MW1639).
- Citrate <=> cis-Aconitate. Citrate <=> cis-Aconitate + H2O (R01325, EC 4.2.1.3). Catalysed by aconitate hydratase A / 2-methylisocitrate dehydratase: citB (MW1237).
- cis-Aconitate <=> Isocitrate. Isocitrate <=> cis-Aconitate + H2O (R01900, EC 4.2.1.3). Catalysed by aconitate hydratase A / 2-methylisocitrate dehydratase: citB.
- Fe-coproporphyrin III <=> Heme. Fe-coproporphyrin III + 2 Hydrogen peroxide <=> Heme + 2 CO2 + 4 H2O (R11522, EC 1.3.98.5). Catalysed by hydrogen peroxide-dependent heme synthase: MW0542.
- L-Arogenate <=> L-Phenylalanine. L-Arogenate <=> L-Phenylalanine + H2O + CO2 (R00691, EC 4.2.1.51). Catalysed by prephenate dehydratase: ORFID:MW1856.
- trans,trans-Farnesyl diphosphate <=> di-trans,poly-cis-Undecaprenyl diphosphate. trans,trans-Farnesyl diphosphate + 8 Isopentenyl diphosphate <=> di-trans,poly-cis-Undecaprenyl diphosphate + 8 Diphosphate (R06447, EC 2.5.1.31). Catalysed by undecaprenyl diphosphate synthase: uppS (MW1143).
